Model Exported from COBRA Toolbox (emilpaulitz/PCM): Alanine, aspartate and glutamate metabolism
Organism: Arabidopsis thaliana
17 reactions and 33 genes.

1. N6-(1,2-dicarboxyethyl)AMP AMP-lyase (fumarate-forming), EC 4.3.2.2
   adenylo-succinate -> Adenosine 5-monophosphate + Fumarate  (chloroplast)
   Rhea 16853, 16854; KEGG R01083; MetaNetX MNXR190613

2. 2-(Nomega-L-arginino)succinate arginine-lyase (fumarate-forming), EC 4.3.2.1
   N-(L-Arginino)succinate <-> L-Arginine + 2 H+, proton + Fumarate  (chloroplast)
   Rhea 24020, 24021; KEGG R01086; MetaNetX MNXR138059

3. L-glutamate:NADP+ oxidoreductase (deaminating), EC 1.4.1.13, 1.4.1.3, 1.4.1.4
   H2O, water + Nicotinamide adenine dinucleotide phosphate + Glutamate <-> Nicotinamide adenine dinucleotide phosphate - reduced + Ammonia + alpha-Ketoglutarate, 2-Oxoglutarate + H+, proton  (chloroplast)
   Genes: P28998
   Rhea 11612, 11613; KEGG R00248; MetaNetX MNXR100086
   Note: Imported from aragem model, gpr from Uniprot

4. L-Aspartate:2-oxoglutarate aminotransferase, EC 2.6.1.1
   alpha-Ketoglutarate, 2-Oxoglutarate + Aspartate <-> Glutamate + Oxaloacetate  (chloroplast)
   Genes: LOC100830498 or LOC100831644 or LOC100840215 or lcl_NC_016133.3_prot_XP_003570308.1_7556
   Rhea 21824, 21825; KEGG R00355; MetaNetX MNXR192556

5. 5-phosphoribosylamine:diphosphate phospho-alpha-D-ribosyltransferase (glutamate-amidating), EC 2.4.2.14
   Diphosphate, Pyrophosphate + Glutamate + 5-phospho-beta-D-ribosylaminium <-> H2O, water + Glutamine + 5-Phosphoribosyl 1-pyrophosphate  (chloroplast)
   Genes: LOC100836433
   Rhea 14905, 14906; KEGG R01072; MetaNetX MNXR188137

6. L-aspartate:L-glutamine amido-ligase (AMP-forming), EC 6.3.5.4
   H2O, water + Adenosine 5-triphosphate + Aspartate + Glutamine -> Diphosphate, Pyrophosphate + Adenosine 5-monophosphate + Glutamate + H+, proton + L-Asparagine  (chloroplast)
   Rhea 12228, 12229; KEGG R00578; MetaNetX MNXR153021

7. L-glutamate:NAD+ oxidoreductase (deaminating), EC 1.4.1.14, 1.4.1.2, 1.4.1.3
   H2O, water + Nicotinamide adenine dinucleotide + Glutamate <-> Nicotinamide adenine dinucleotide - reduced + Ammonia + alpha-Ketoglutarate, 2-Oxoglutarate + H+, proton  (chloroplast)
   Genes: GLT1
   Rhea 15133, 15134; KEGG R00243; MetaNetX MNXR144972
   Note: Imported from aragem model, gpr from Uniprot

8. 4-aminobutanoate:2-oxoglutarate aminotransferase, EC 2.6.1.19
   alpha-Ketoglutarate, 2-Oxoglutarate + H+, proton + 4-Aminobutanoate <-> Glutamate + Succinate semialdehyde  (chloroplast)
   Genes: Potri.016G018500 or Potri.006G020900
   Rhea 23352, 23353; KEGG R01648; MetaNetX MNXR95186
   Note: Evidence and GPR from Uniprot or BRENDA

9. L-glutamate 1-carboxy-lyase (4-aminobutanoate-forming), EC 4.1.1.15
   Glutamate + H+, proton -> CO2, carbon dioxide + 4-Aminobutanoate  (chloroplast)
   Genes: Potri.T059300 or Potri.010G100500 or Potri.T059200 or Potri.008G141100 or Potri.004G075300 or Potri.004G075200 or Potri.012G039000
   Rhea 17785, 17786; KEGG R00261; MetaNetX MNXR95942
   Note: Evidence and GPR from Uniprot or BRENDA

10. carbon-dioxide:ammonia ligase (ADP-forming,carbamate-phosphorylating), EC 6.3.4.16
   H2O, water + 2 Adenosine 5-triphosphate + CO2, carbon dioxide + Ammonia -> 2 Adenosine 5-diphosphate + Orthophosphate + 3 H+, proton + Carbamoyl phosphate  (chloroplast)
   Genes: CARB
   KEGG R00149; MetaNetX MNXR96884
   Note: Imported from aragem model, gpr from Uniprot

11. carbamoyl-phosphate:L-aspartate carbamoyltransferase, EC 2.1.3.2
   Aspartate + Carbamoyl phosphate -> Orthophosphate + H+, proton + N-Carbamoyl-L-aspartate  (chloroplast)
   Genes: LOC100827799 or lcl_NC_016133.3_prot_XP_003573607.1_2744
   Rhea 20013, 20014; KEGG R01397; MetaNetX MNXR192558

12. succinate-semialdehyde:NAD+ oxidoreductase, EC 1.2.1.16, 1.2.1.24
   H2O, water + Nicotinamide adenine dinucleotide + Succinate semialdehyde -> Nicotinamide adenine dinucleotide - reduced + H+, proton + Succinate  (chloroplast)
   Genes: Potri.016G102000 or Potri.010G174000 or Potri.008G081900
   Rhea 13217, 13218; KEGG R00713; MetaNetX MNXR104540
   Note: Evidence and GPR from Uniprot or BRENDA

13. L-asparagine amidohydrolase, EC 3.5.1.1, 3.5.1.38, 3.5.5.4
   H2O, water + L-Asparagine -> Ammonia + Aspartate  (chloroplast)
   Genes: Potri.004G199600 or Potri.006G207700 or Potri.009G161001 or Potri.016G074200 or Potri.002G122900 or Potri.014G080600 or Potri.012G063400 or Potri.014G022900
   Rhea 21016, 21017; KEGG R00485; MetaNetX MNXR192440
   Note: Evidence and GPR from Uniprot or BRENDA

14. L-Citrulline:L-aspartate ligase (AMP-forming), EC 6.3.4.5
   Adenosine 5-triphosphate + Aspartate + L-Citrulline -> Diphosphate, Pyrophosphate + Adenosine 5-monophosphate + N-(L-Arginino)succinate  (chloroplast)
   Genes: LOC100844015 or lcl_NC_016134.3_prot_XP_003577473.1_224
   Rhea 10932, 10933; KEGG R01954; MetaNetX MNXR138060

15. Asp aminotransferase, EC 2.6.1.12
   Oxaloacetate + L-Alanine <-> Pyruvate + Aspartate  (chloroplast)
   Genes: lcl_NC_016133.3_prot_XP_003570308.1_7556
   Rhea 77347, 77348; KEGG R00400; MetaNetX MNXR96100

16. 2-oxoglutaramate amidohydrolase, EC 3.5.1.111, 3.5.1.3
   H2O, water + 2-Oxoglutaramate -> Ammonia + alpha-Ketoglutarate, 2-Oxoglutarate + H+, proton  (chloroplast)
   Genes: AT5G12040
   Rhea 32963, 32964; KEGG R00269; MetaNetX MNXR105306
   Note: Imported from aragem model, gpr from Uniprot

17. 2-oxosuccinamate amidohydrolase, EC 3.5.1.3
   H2O, water + 2-Oxosuccinamate -> Ammonia + Oxaloacetate + H+, proton  (chloroplast)
   Genes: AT5G12040
   Rhea 59412, 59413; KEGG R00348; MetaNetX MNXR106485
   Note: Imported from aragem model, gpr from Uniprot

Genes: LOC100830498, LOC100831644, LOC100840215, lcl_NC_016133.3_prot_XP_003570308.1_7556, LOC100836433, LOC100827799, lcl_NC_016133.3_prot_XP_003573607.1_2744, LOC100844015, lcl_NC_016134.3_prot_XP_003577473.1_224, CARB, P28998, AT5G12040, GLT1, Potri.004G199600, Potri.006G207700, Potri.009G161001, Potri.016G074200, Potri.002G122900, Potri.014G080600, Potri.012G063400, Potri.014G022900, Potri.016G102000, Potri.010G174000, Potri.008G081900, Potri.016G018500, Potri.006G020900, Potri.T059300, Potri.010G100500, Potri.T059200, Potri.008G141100, Potri.004G075300, Potri.004G075200, Potri.012G039000